Glycerophospholipid metabolism in Lactiplantibacillus plantarum
Subsystem of Lactobacillus plantarum strain TL2766 (Tjmoutinho/Lactobacillus), a genome-scale metabolic model of Lactiplantibacillus plantarum. It holds 10 reactions and 10 genes.
The model file names no subsystems; reactions are grouped by the subsystem or pathway that their identifiers have in BiGG, VMH, KEGG or MetaCyc, so a group may be only a fragment of its pathway.

1. sn-Glycero-3-phosphocholine glycerophosphohydrolase, EC 3.1.4.2, 3.1.4.46
   H2O + Glycerophosphocholine -> H+ + Glycerol-3-phosphate + Choline  (cytosol)
   Genes: 1590_._270_._peg_._1541 or 1590_._270_._peg_._2682 or 1590_._270_._peg_._706

2. sn-Glycerol-3-phosphate:oxygen 2-oxidoreductase, EC 1.1.3.21
   O2 + Glycerol-3-phosphate -> H2O2 + Glycerone-phosphate  (cytosol)
   Genes: 1590_._270_._peg_._1122

3. sn-Glycerol-3-phosphate:NADP+ 2-oxidoreductase, EC 1.1.1.94
   NADP + Glycerol-3-phosphate <-> NADPH + H+ + Glycerone-phosphate  (cytosol)
   Genes: 1590_._270_._peg_._2125 or 1590_._270_._peg_._2125

4. sn-Glycerol-3-phosphate:NAD+ 2-oxidoreductase, EC 1.1.1.8, 1.1.1.94
   NAD + Glycerol-3-phosphate <-> NADH + H+ + Glycerone-phosphate  (cytosol)
   Genes: 1590_._270_._peg_._2125 or 1590_._270_._peg_._2125

5. Acyl-CoA:glycerone-phosphate O-acyltransferase, EC 2.3.1.42
   Glycerone-phosphate + Acyl-CoA <-> CoA + Acylglycerone phosphate  (cytosol)
   Genes: 1590_._270_._peg_._7

6. sn-Glycero-3-phosphoethanolamine glycerophosphohydrolase, EC 3.1.4.2, 3.1.4.46
   H2O + Glycerophosphoethanolamine <-> H+ + Glycerol-3-phosphate + Aminoethanol  (cytosol)
   Genes: 1590_._270_._peg_._1541 or 1590_._270_._peg_._2682 or 1590_._270_._peg_._706

7. CTP:sn-glycerol-3-phosphate cytidylyltransferase, EC 2.7.7.39
   CTP + Glycerol-3-phosphate <-> PPi + CDPglycerol  (cytosol)
   Genes: 1590_._270_._peg_._1499

8. ethanolamine ammonia-lyase (acetaldehyde-forming), EC 4.3.1.7
   Aminoethanol <-> NH3 + Acetaldehyde  (cytosol)
   Genes: 1590_._270_._peg_._2755

9. ATP:choline phosphotransferase, EC 2.7.1.32
   ATP + Choline <-> ADP + H+ + Phosphocholine  (cytosol)
   Genes: 1590_._270_._peg_._843

10. CTP:ethanolamine-phosphate cytidylyltransferase, EC 2.7.7.14
   CTP + Phosphoethanolamine <-> PPi + CDPethanolamine  (cytosol)
   Genes: 1590_._270_._peg_._659

Genes: 1590_._270_._peg_._2755, 1590_._270_._peg_._1122, 1590_._270_._peg_._2125, 1590_._270_._peg_._1541, 1590_._270_._peg_._2682, 1590_._270_._peg_._706, 1590_._270_._peg_._659, 1590_._270_._peg_._843, 1590_._270_._peg_._7, 1590_._270_._peg_._1499